Path2Models BMID000000140529: Selenocompound metabolism
Organism: Nitrosomonas sp. AL212
9 reactions and 12 genes.
The model assigns no subsystems; reactions are grouped by the KEGG pathway of their KEGG reaction, so a group may be only a fragment of its pathway. Arrows are two-way because the pipeline did not curate directions.

reaction | equation | compartment | EC | gene rule | PMID
MNXR15372_i: Hydrogen selenide:NADP+ oxidoreductase | 2 H(+) + 3 H2O + 3 NADP(+) + hydrogen selenide <-> 5 H(+) + selenous acid + 3 NADPH | intracellular | 1.8.1.2, 1.8.1.9 | NAL212_2980 | -
MNXR61124_i: R09367 | H(+) + selenous acid + 4 glutathione <-> glutathione disulfide(2-) + 3 H2O + selenodiglutathione(2-) | intracellular | - | - | -
MNXR57189_i: L-selenocysteine selenide-lyase (L-alanine-forming) | H(+) + L-alanine zwitterion + an oxidized electron acceptor + hydrogen selenide <-> AH2 + L-selenocysteine zwitterion | intracellular | 4.4.1.16 | NAL212_2420 or MetaCyc_GHZ8_2289_MONOMER | -
MNXR55908_i: ATP:selenate adenylyltransferase | 2 H(+) + selenic acid + ATP <-> 2 H(+) + diphosphate(3-) + adenosine 5'-phosphoselenate | intracellular | 2.7.7.4 | NAL212_1833 or NAL212_1834 or MetaCyc_GHZ8_1694_MONOMER | -
MNXR59708_i: Selenomethionine:tRNAMet ligase (AMP-forming) | diphosphate(3-) + AMP + Sem-tRNA(Met) <-> L-selenomethionine + ATP + tRNA(Met) | intracellular | 6.1.1.10 | NAL212_1084 | -
MNXR61122_i: 5-methyltetrahydropteroyltri-L-glutamate:L-selenohomocysteine Se-methyltransferase | 5 H(+) + L-selenomethionine + tetrahydropteroyltri-L-glutamate(4-) <-> 5 H(+) + selenohomocysteine + 5-methyltetrahydropteroyltri-L-glutamate(4-) | intracellular | 2.1.1.13, 2.1.1.14 | NAL212_0438 or NAL212_1609 or MetaCyc_GHZ8_1467_MONOMER | -
MNXR15847_i: Selenocystathionine L-homocysteine-lyase (deaminating) | 2 H(+) + NH4(+) + pyruvate + selenohomocysteine <-> 2 H(+) + L-selenocystathionine + H2O | intracellular | 4.4.1.8 | NAL212_2291 or MetaCyc_GHZ8_2160_MONOMER | -
MNXR61123_i: Se-methyl-L-selenocysteine methaneselenol-lyase (deaminating; pyruvate-forming) | H2O + Se-methyl-L-selenocysteine zwitterion <-> NH4(+) + pyruvate + methylselenol | intracellular | 4.4.1.16 | NAL212_2420 | -
MNXR61128_i: methaneselenol:NADP+ oxidoreductase | 2 H2O + 2 NADP(+) + methylselenol <-> 2 H(+) + Methylselenic acid + 2 NADPH | intracellular | 1.8.1.9 | NAL212_2980 | -